One subsystem of AGORA2 Escherichia coli KTE7, a genome-scale metabolic model of Escherichia coli KTE7, version 2.01: 21 reactions and 25 genes.

- N2-Acetyl-L-aminoadipyl-delta-phosphate + Nicotinamide adenine dinucleotide phosphate - reduced → N2-Acetyl-L-aminoadipate semialdehyde + Nicotinamide adenine dinucleotide phosphate + hydrogenphosphate in the cytosol. Lysine biosynthesis AAA pathway 2/AcetylCoA to Lysine, encoded by WP_001289178.1 or WAW_RS03010 or WP_000799949.1.
- Water + Lysopine + Nicotinamide adenine dinucleotide phosphate ⇌ proton + L-lysine + Nicotinamide adenine dinucleotide phosphate - reduced + Pyruvate in the cytosol. N2-(D-1-carboxylethyl)-L-lysine:NADP+ oxidoreductase (L-lysine-forming), encoded by WAW_RS20315 or WP_001331506.1.
- L-lysine ⇌ (3S)-3,6-Diaminohexanoate in the cytosol. Lysine 2,3-aminomutase (EC 5.4.3.2), encoded by WAW_RS23690.
- proton + L-lysine → 1,5-Diaminopentane + Carbon dioxide in the cytosol. lysine decarboxylase (EC 4.1.1.18), encoded by (WP_000978670.1 or WP_001295380.1 or WAW_RS23785) or WAW_RS24085 or WAW_RS21165.
- 1,5-Diaminopentane + 2-Oxoglutarate → L-glutamate + Water + proton + Piperideine in the cytosol. Cadaverine aminotranferase, no gene assigned.
- 5-Aminopentanoate + 2-Oxoglutarate ⇌ L-glutamate + 5-Oxopentanoate in the cytosol. 5-aminopentanoate:2-oxoglutarate aminotransferase (EC 2.6.1.48), no gene assigned.
- 2-Oxoglutarate + N-Succinyl-LL-2,6-diaminoheptanedioate ⇌ L-glutamate + N-Succinyl-2-L-amino-6-oxoheptanedioate in the cytosol. succinyldiaminopimelate transaminase (EC 2.6.1.17), encoded by 1169317.3.4585_8.peg.
- Water + Nicotinamide adenine dinucleotide + 5-Oxopentanoate ⇌ Glutarate + 2 proton + Nicotinamide adenine dinucleotide - reduced in the cytosol. glutarate-semialdehyde:NAD+ oxidoreductase (EC 1.2.1.20), no gene assigned.
- ATP + Coenzyme A + Glutarate → ADP + glutaryl-CoA(5-) + hydrogenphosphate in the cytosol. glutaryl-CoA synthetase (EC 6.2.1.6), no gene assigned.
- 2 Water + Nicotinamide adenine dinucleotide + Piperideine → 5-Aminopentanoate + proton + Nicotinamide adenine dinucleotide - reduced in the cytosol. Piperideine dehydrogenase (EC 1.5.1), no gene assigned.
- L-lysine ⇌ D-lysine in the cytosol. Lysine racemase, encoded by WAW_RS00890 or WAW_RS09270.
- D-lysine ⇌ 2,5-Diaminohexanoate in the cytosol. D-2,6-Diaminohexanoic acid 5,6-aminomutase, encoded by WP_000045295.1.
- L-Aspartate 4-semialdehyde + Pyruvate ⇌ 4-hydroxy-tetrahydrodipicolinate + Water + proton in the cytosol. 4-hydroxy-tetrahydrodipicolinate synthase, encoded by 1169317.3.1305.peg or 1169317.3.3518.peg.
- 4-hydroxy-tetrahydrodipicolinate + proton + Nicotinamide adenine dinucleotide - reduced ⇌ Water + Nicotinamide adenine dinucleotide + 2,3,4,5-Tetrahydrodipicolinate in the cytosol. 4-hydroxy-tetrahydrodipicolinate reductase, encoded by 1169317.3.642.peg.
- Water + Succinyl-CoA + 2,3,4,5-Tetrahydrodipicolinate → Coenzyme A + N-Succinyl-2-L-amino-6-oxoheptanedioate in the cytosol. tetrahydrodipicolinate succinylase (EC 2.3.1.117), encoded by 1169317.3.791.peg.
- Water + N6-Acetyl-LL-2,6-diaminoheptanedioate ⇌ LL-2,6-Diaminoheptanedioate + Acetate in the cytosol. N-acetyl-L,L-diaminopimelate deacetylase (EC 3.5.1.47), encoded by 1169317.3.5056_17.peg.
- LL-2,6-Diaminoheptanedioate ⇌ meso-2,6-Diaminoheptanedioate in the cytosol. diaminopimelate epimerase (EC 5.1.1.7), encoded by WAW_RS01165 or WP_001160654.1.
- meso-2,6-Diaminoheptanedioate + proton → Carbon dioxide + L-lysine in the cytosol. diaminopimelate decarboxylase (EC 4.1.1.20), encoded by 1169317.3.3162_21.peg.
- S-Adenosyl-L-methionine + Peptidyl-L-lysine → Protein N6-Methyl-L-Lysine + S-Adenosyl-L-homocysteine in the cytosol. HMR 6975 (EC 2.1.1.43), encoded by WAW_RS09785.
- Protein N6-Methyl-L-Lysine + S-Adenosyl-L-methionine → Protein N6,N6-dimethyl-L-lysine + S-Adenosyl-L-homocysteine in the cytosol. S-Adenosyl-L-Methionine:Cytochrome-C-L-Lysine N6-Methyltransferase (EC 2.1.1.43), encoded by WAW_RS09785.
- Water + N-Succinyl-LL-2,6-diaminoheptanedioate → LL-2,6-Diaminoheptanedioate + Succinate in the cytosol. succinyl-diaminopimelate desuccinylase (EC 3.5.1.18), encoded by 1169317.3.3511.peg.

Genes: 1169317.3.642.peg, 1169317.3.1305.peg, 1169317.3.3518.peg, WP_001289178.1, WAW_RS03010, WP_000799949.1, WAW_RS20315, WP_001331506.1, WP_000045295.1, 1169317.3.5056_17.peg, 1169317.3.3162_21.peg, WAW_RS01165, WP_001160654.1, WAW_RS09785, WAW_RS23690, WP_000978670.1, WP_001295380.1, WAW_RS23785, WAW_RS24085, WAW_RS21165, WAW_RS00890, WAW_RS09270, 1169317.3.3511.peg, 1169317.3.4585_8.peg, 1169317.3.791.peg

Subsystem: Lysine metabolism